A KEGG organism pathway
Organism: Limosilactobacillus reuteri I5007 (Prokaryotes > Bacteria > Bacilli > Limosilactobacillus)
The steps and any description are KEGG's general ones. This genome's genes are matched to them by orthology.

Reaction sequence 1:
1) beta-D-Glucose 6-phosphate <=> D-Glucono-1,5-lactone 6-phosphate. beta-D-Glucose 6-phosphate + NADP+ <=> D-Glucono-1,5-lactone 6-phosphate + NADPH + H+ (R02736, EC 1.1.1.363, 1.1.1.49). Catalysed by glucose-6-phosphate 1-dehydrogenase: LRI_0284. Alternatively: beta-D-Glucose 6-phosphate + NAD+ <=> D-Glucono-1,5-lactone 6-phosphate + NADH + H+ (R10907, EC 1.1.1.363). Catalysed by glucose-6-phosphate 1-dehydrogenase: LRI_0284.
2) D-Glucono-1,5-lactone 6-phosphate <=> 6-Phospho-D-gluconate. D-Glucono-1,5-lactone 6-phosphate + H2O <=> 6-Phospho-D-gluconate (R02035, EC 3.1.1.31). Catalysed by 6-phosphogluconolactonase: LRI_1333.
3) 6-Phospho-D-gluconate <=> D-Ribulose 5-phosphate. 6-Phospho-D-gluconate + NADP+ <=> D-Ribulose 5-phosphate + CO2 + NADPH + H+ (R01528, EC 1.1.1.44). Catalysed by 6-phosphogluconate dehydrogenase: LRI_0283. Alternatively: 6-Phospho-D-gluconate + NAD+ <=> D-Ribulose 5-phosphate + CO2 + NADH + H+ (R10221, EC 1.1.1.343). Catalysed by 6-phosphogluconate dehydrogenase: LRI_0283.

Reaction sequence 2:
1) Acetyl-CoA <=> Acetyl phosphate. Acetyl-CoA + Orthophosphate <=> CoA + Acetyl phosphate (R00230, EC 2.3.1.8). Catalysed by phosphate acetyltransferase: eutD (LRI_1534).
2) Acetyl phosphate <=> Acetate. ATP + Acetate <=> ADP + Acetyl phosphate (R00315, EC 2.7.2.1). Catalysed by acetate kinase: LRI_1356.

Reaction sequence 3 (genes listed for only part of it):
1) beta-D-Glucose 6-phosphate <=> D-Glucono-1,5-lactone 6-phosphate. Reaction R02736 (LRI_0284), as in step 1 of reaction sequence 1. Alternatively: Reaction R10907 (LRI_0284), as in step 1 of reaction sequence 1.
2) D-Glucono-1,5-lactone 6-phosphate <=> 6-Phospho-D-gluconate. Reaction R02035 (LRI_1333), as in step 2 of reaction sequence 1.
3) 6-Phospho-D-gluconate <=> D-Ribulose 5-phosphate. Reaction R01528 (LRI_0283), as in step 3 of reaction sequence 1. Alternatively: Reaction R10221 (LRI_0283), as in step 3 of reaction sequence 1.
4) D-Ribulose 5-phosphate <=> D-Xylulose 5-phosphate (R01529, EC 5.1.3.1). Catalysed by ribulose-phosphate 3-epimerase: LRI_0805.
5) From the product of step 3: D-Ribulose 5-phosphate <=> D-Ribose 5-phosphate. D-Ribose 5-phosphate <=> D-Ribulose 5-phosphate (R01056, EC 5.3.1.6). Catalysed by ribose 5-phosphate isomerase A: LRI_1641.
6) D-Ribose 5-phosphate + D-Xylulose 5-phosphate <=> Sedoheptulose 7-phosphate + D-Glyceraldehyde 3-phosphate. Reaction R01641. No gene is listed for this step.
7) Sedoheptulose 7-phosphate + D-Glyceraldehyde 3-phosphate <=> D-Erythrose 4-phosphate + D-Fructose 6-phosphate. Reaction R08575. No gene is listed for this step.
8) D-Erythrose 4-phosphate + D-Xylulose 5-phosphate <=> D-Fructose 6-phosphate + D-Glyceraldehyde 3-phosphate. Reaction R01067. No gene is listed for this step.
9) D-Fructose 6-phosphate <=> alpha-D-Glucose 6-phosphate. alpha-D-Glucose 6-phosphate <=> D-Fructose 6-phosphate (R13199, EC 5.3.1.9). Catalysed by glucose-6-phosphate isomerase: pgi (LRI_1494).
10) alpha-D-Glucose 6-phosphate <=> beta-D-Glucose 6-phosphate (R02739, EC 5.3.1.9). Catalysed by glucose-6-phosphate isomerase: pgi.

Reaction sequence 4 (genes listed for only part of it):
1) CO2 + D-Ribulose 1,5-bisphosphate <=> 3-Phospho-D-glycerate. Reaction R00024. No gene is listed for this step.
2) 3-Phospho-D-glycerate <=> 3-Phospho-D-glyceroyl phosphate. ATP + 3-Phospho-D-glycerate <=> ADP + 3-Phospho-D-glyceroyl phosphate (R01512, EC 2.7.2.3). Catalysed by phosphoglycerate kinase: LRI_1546.
3) 3-Phospho-D-glyceroyl phosphate <=> D-Glyceraldehyde 3-phosphate. D-Glyceraldehyde 3-phosphate + Orthophosphate + NAD+ <=> 3-Phospho-D-glyceroyl phosphate + NADH + H+ (R01061, EC 1.2.1.12). Catalysed by glyceraldehyde 3-phosphate dehydrogenase (phosphorylating): LRI_1547.
4) D-Glyceraldehyde 3-phosphate <=> Glycerone phosphate (R01015, EC 5.3.1.1). Catalysed by triosephosphate isomerase (TIM): LRI_1545, LRI_1720, LRI_1791.
5) D-Glyceraldehyde 3-phosphate + Glycerone phosphate <=> D-Fructose 1,6-bisphosphate. D-Fructose 1,6-bisphosphate <=> Glycerone phosphate + D-Glyceraldehyde 3-phosphate (R01068, EC 4.1.2.13). Catalysed by fructose-bisphosphate aldolase, class II: LRI_1719.
6) D-Fructose 1,6-bisphosphate <=> D-Fructose 6-phosphate. Reaction R00762. No gene is listed for this step.
7) D-Fructose 6-phosphate + D-Glyceraldehyde 3-phosphate <=> D-Erythrose 4-phosphate + D-Xylulose 5-phosphate. Reaction R01067. No gene is listed for this step.
8) D-Erythrose 4-phosphate + Glycerone phosphate <=> Sedoheptulose 1,7-bisphosphate. Sedoheptulose 1,7-bisphosphate <=> Glycerone phosphate + D-Erythrose 4-phosphate (R01829, EC 4.1.2.13). Catalysed by fructose-bisphosphate aldolase, class II: LRI_1719.
9) From the product of step 7: D-Erythrose 4-phosphate + D-Fructose 6-phosphate <=> Sedoheptulose 7-phosphate + D-Glyceraldehyde 3-phosphate. Reaction R08575. No gene is listed for this step.
10) From the product of step 8: Sedoheptulose 1,7-bisphosphate <=> Sedoheptulose 7-phosphate. Reaction R01845. No gene is listed for this step.
11) Sedoheptulose 7-phosphate + D-Glyceraldehyde 3-phosphate <=> D-Ribose 5-phosphate + D-Xylulose 5-phosphate. Reaction R01641. No gene is listed for this step.
12) D-Ribose 5-phosphate <=> D-Ribulose 5-phosphate. Reaction R01056 (LRI_1641), as in step 5 of reaction sequence 3.
13) From the product of step 11: D-Xylulose 5-phosphate <=> D-Ribulose 5-phosphate. Reaction R01529 (LRI_0805), as in step 4 of reaction sequence 3.
14) D-Ribulose 5-phosphate <=> D-Ribulose 1,5-bisphosphate. Reaction R01523. No gene is listed for this step.

Reaction sequence 5 (genes listed for only part of it):
1) Nitrate <=> Nitrite. Nitrite + Acceptor + H2O <=> Nitrate + Reduced acceptor (R00798, EC 1.7.99.-). Catalysed by nitrate reductase / nitrite oxidoreductase, alpha subunit: LRI_0965; nitrate reductase / nitrite oxidoreductase, beta subunit: LRI_0966; nitrate reductase gamma subunit: LRI_0968. Alternatively: Nitrate + Hydroquinone <=> Nitrite + Quinone + H2O (R09497, EC 1.7.5.1). Catalysed by nitrate reductase / nitrite oxidoreductase, alpha subunit: LRI_0965; nitrate reductase / nitrite oxidoreductase, beta subunit: LRI_0966; nitrate reductase gamma subunit: LRI_0968.
2) Nitrite <=> Ammonia. Reaction R00787 or R05712. No gene is listed for this step.

Further reactions:
  Acetyl-CoA <=> Malonyl-CoA. ATP + Acetyl-CoA + HCO3- <=> ADP + Orthophosphate + Malonyl-CoA (R00742, EC 6.4.1.2). Catalysed by acetyl-CoA carboxylase, biotin carboxylase subunit: LRI_0985; acetyl-CoA carboxylase carboxyl transferase subunit alpha: LRI_0987; acetyl-CoA carboxylase carboxyl transferase subunit beta: LRI_0986; acetyl-CoA carboxylase biotin carboxyl carrier protein: LRI_0983.
  Fumarate <=> (S)-Malate. (S)-Malate <=> Fumarate + H2O (R01082, EC 4.2.1.2). Catalysed by fumarate hydratase, class II: fumC (LRI_0434).
  Acetoacetyl-CoA <=> Acetyl-CoA. 2 Acetyl-CoA <=> CoA + Acetoacetyl-CoA (R00238, EC 2.3.1.9). Catalysed by acetyl-CoA C-acetyltransferase: LRI_0061.
  2-Hydroxymuconate <=> gamma-Oxalocrotonate (R03966, EC 5.3.2.6). Catalysed by 4-oxalocrotonate tautomerase: LRI_0865.
  Acetaldehyde <=> Acetyl-CoA. Acetaldehyde + CoA + NAD+ <=> Acetyl-CoA + NADH + H+ (R00228, EC 1.2.1.10). Catalysed by acetaldehyde dehydrogenase / alcohol dehydrogenase: LRI_1617.
  2-Hydroxy-5-methyl-cis,cis-muconate <=> 2-Oxo-5-methyl-cis-muconate (R05389, EC 5.3.2.6). Catalysed by 4-oxalocrotonate tautomerase: LRI_0865.
  Pyruvate <=> Phosphoenolpyruvate. ATP + Pyruvate + H2O <=> AMP + Phosphoenolpyruvate + Orthophosphate (R00199, EC 2.7.9.2). Catalysed by pyruvate, water dikinase: LRI_1721.
  Glycine <=> L-Serine. 5,10-Methylenetetrahydrofolate + Glycine + H2O <=> Tetrahydrofolate + L-Serine (R00945, EC 2.1.2.1). Catalysed by glycine hydroxymethyltransferase: glyA (LRI_1463).
  D-Glycerate <=> 2-Phospho-D-glycerate. D-Glycerate + ATP <=> 2-Phospho-D-glycerate + ADP (R08572, EC 2.7.1.165). Catalysed by glycerate 2-kinase: LRI_1284.
  2-Phospho-D-glycerate <=> Phosphoenolpyruvate. 2-Phospho-D-glycerate <=> Phosphoenolpyruvate + H2O (R00658, EC 4.2.1.11). Catalysed by enolase 1/2/3: LRI_1544.
  (3S)-3-Hydroxyadipyl-CoA <=> 3-Oxoadipyl-CoA. (3S)-3-Hydroxyadipyl-CoA + NAD+ <=> 3-Oxoadipyl-CoA + NADH + H+ (R06941, EC 1.1.1.157). Catalysed by 3-hydroxybutyryl-CoA dehydrogenase: LRI_1856.
  Formate + Tetrahydrofolate <=> 10-Formyltetrahydrofolate. Tetrahydrofolate + Formate + ATP <=> ADP + Orthophosphate + 10-Formyltetrahydrofolate (R00943, EC 6.3.4.3). Catalysed by formate--tetrahydrofolate ligase: LRI_1826.
  10-Formyltetrahydrofolate <=> 5,10-Methenyltetrahydrofolate. 5,10-Methenyltetrahydrofolate + H2O <=> 10-Formyltetrahydrofolate + H+ (R01655, EC 3.5.4.9). Catalysed by methylenetetrahydrofolate dehydrogenase (NADP+) / methenyltetrahydrofolate cyclohydrolase: LRI_0788.
  5,10-Methenyltetrahydrofolate <=> 5,10-Methylenetetrahydrofolate. 5,10-Methylenetetrahydrofolate + NADP+ <=> 5,10-Methenyltetrahydrofolate + NADPH (R01220, EC 1.5.1.5). Catalysed by methylenetetrahydrofolate dehydrogenase (NADP+) / methenyltetrahydrofolate cyclohydrolase: LRI_0788.
  (2R)-3-Sulfolactate <=> 3-Sulfopyruvate. (2R)-3-Sulfolactate + NAD+ <=> 3-Sulfopyruvate + NADH + H+ (R07136, EC 1.1.1.337). Catalysed by L-2-hydroxycarboxylate dehydrogenase (NAD+): LRI_1196.
  L-Aspartate <=> 4-Phospho-L-aspartate. ATP + L-Aspartate <=> ADP + 4-Phospho-L-aspartate (R00480, EC 2.7.2.4). Catalysed by aspartate kinase: LRI_1295.
  4-Phospho-L-aspartate <=> L-Aspartate 4-semialdehyde. L-Aspartate 4-semialdehyde + Orthophosphate + NADP+ <=> 4-Phospho-L-aspartate + NADPH + H+ (R02291, EC 1.2.1.11). Catalysed by aspartate-semialdehyde dehydrogenase: LRI_1288.
  Pyruvate <=> Phosphoenolpyruvate. ATP + Pyruvate <=> ADP + Phosphoenolpyruvate (R00200, EC 2.7.1.40). Catalysed by pyruvate kinase: LRI_1158.
  Pyruvate <=> Acetyl-CoA. Pyruvate + CoA + NAD+ <=> Acetyl-CoA + CO2 + NADH + H+ (R00209, EC 1.2.1.104). Catalysed by pyruvate dehydrogenase E1 component subunit alpha: LRI_1275; pyruvate dehydrogenase E1 component subunit beta: LRI_1274; dihydrolipoyl dehydrogenase: LRI_1272; pyruvate dehydrogenase E2 component (dihydrolipoyllysine-residue acetyltransferase): LRI_1273.
  (S)-3-Hydroxybutanoyl-CoA <=> Acetoacetyl-CoA. (S)-3-Hydroxybutanoyl-CoA + NADP+ <=> Acetoacetyl-CoA + NADPH + H+ (R01976, EC 1.1.1.157). Catalysed by 3-hydroxybutyryl-CoA dehydrogenase: LRI_1856.
  2-Oxoglutarate <=> Succinyl-CoA. 2-Oxoglutarate + CoA + NAD+ <=> Succinyl-CoA + CO2 + NADH + H+ (R08549, EC 1.2.1.105). Catalysed by dihydrolipoyl dehydrogenase: LRI_1272.
  D-Fructose 6-phosphate <=> D-Erythrose 4-phosphate. D-Fructose 6-phosphate + Orthophosphate <=> Acetyl phosphate + D-Erythrose 4-phosphate + H2O (R00761, EC 4.1.2.22). Catalysed by xylulose-5-phosphate/fructose-6-phosphate phosphoketolase: LRI_0307.
  D-Ribose 5-phosphate <=> 5-Phospho-alpha-D-ribose 1-diphosphate. ATP + D-Ribose 5-phosphate <=> AMP + 5-Phospho-alpha-D-ribose 1-diphosphate (R01049, EC 2.7.6.1). Catalysed by ribose-phosphate pyrophosphokinase: LRI_1301, LRI_1734.
  L-Serine <=> O-Acetyl-L-serine. L-Serine + Acetyl-CoA <=> O-Acetyl-L-serine + CoA (R00586, EC 2.3.1.30). Catalysed by serine O-acetyltransferase: LRI_0252.
  Hydrogen sulfide + O-Acetyl-L-serine <=> Acetate + L-Cysteine. O-Acetyl-L-serine + Hydrogen sulfide <=> L-Cysteine + Acetate (R00897, EC 2.5.1.47). Catalysed by cysteine synthase: LRI_0408.
  L-Serine <=> 5,10-Methylenetetrahydromethanopterin. L-Serine + 5,6,7,8-Tetrahydromethanopterin <=> 5,10-Methylenetetrahydromethanopterin + Glycine + H2O (R09099, EC 2.1.2.1). Catalysed by glycine hydroxymethyltransferase: glyA.
  2-Phospho-D-glycerate <=> 3-Phospho-D-glycerate (R01518, EC 5.4.2.11). Catalysed by 2,3-bisphosphoglycerate-dependent phosphoglycerate mutase: LRI_1648, gpmA (LRI_1811).
  alpha-D-Glucose 6-phosphate <=> beta-D-Fructose 6-phosphate (R02740, EC 5.3.1.9). Catalysed by glucose-6-phosphate isomerase: pgi.
  D-Gluconic acid <=> 6-Phospho-D-gluconate. ATP + D-Gluconic acid <=> ADP + 6-Phospho-D-gluconate (R01737, EC 2.7.1.12). Catalysed by gluconokinase: LRI_1112, LRI_1115.
  L-Aspartate 4-semialdehyde <=> (2S,4S)-4-Hydroxy-2,3,4,5-tetrahydrodipicolinate. L-Aspartate 4-semialdehyde + Pyruvate <=> (2S,4S)-4-Hydroxy-2,3,4,5-tetrahydrodipicolinate + H2O (R10147, EC 4.3.3.7). Catalysed by 4-hydroxy-tetrahydrodipicolinate synthase: LRI_1291.
  2-Oxohept-3-enedioate <=> 2,4-Dihydroxyhept-2-enedioate. 2-Oxohept-3-enedioate + H2O <=> 2,4-Dihydroxyhept-2-enedioate (R04132, EC 4.2.1.-). Catalysed by 2-oxo-hept-3-ene-1,7-dioate hydratase: LRI_1698.
  Ammonia <=> L-Glutamine. ATP + L-Glutamate + Ammonia <=> ADP + Orthophosphate + L-Glutamine (R00253, EC 6.3.1.2). Catalysed by glutamine synthetase: LRI_0768.
  Acrylic acid <=> Acrylamide. Acrylic acid + Ammonia <=> Acrylamide + H2O (R05551, EC 3.5.1.4). Catalysed by amidase: LRI_1107.
  3'-Phosphoadenylyl sulfate <=> Adenylyl sulfate. 3'-Phosphoadenylyl sulfate + H2O <=> Adenylyl sulfate + Orthophosphate (R00508, EC 3.1.3.7). Catalysed by bifunctional oligoribonuclease and PAP phosphatase NrnA: LRI_1385.
  Carbamoyl phosphate <=> Ammonia + CO2. ATP + Ammonia + HCO3- <=> ADP + Carbamoyl phosphate + H2O (R00150, EC 2.7.2.2). Catalysed by carbamate kinase: LRI_1487.
  D-Glucose 1-phosphate <=> UDP-glucose. UTP + D-Glucose 1-phosphate <=> Diphosphate + UDP-glucose (R00289, EC 2.7.7.9). Catalysed by UTP--glucose-1-phosphate uridylyltransferase: LRI_1568.
  (R)-Lactate <=> Pyruvate. (R)-Lactate + NAD+ <=> Pyruvate + NADH + H+ (R00704, EC 1.1.1.28). Catalysed by D-lactate dehydrogenase: LRI_0051, LRI_0301, LRI_0357, LRI_1225.
  Ethanol <=> Acetaldehyde. Ethanol + NAD+ <=> Acetaldehyde + NADH + H+ (R00754, EC 1.1.1.1). Catalysed by acetaldehyde dehydrogenase / alcohol dehydrogenase: LRI_1617; alcohol dehydrogenase, propanol-preferring: LRI_0429, LRI_0478, LRI_2020.
  D-Fructose 1-phosphate <=> Glycerone phosphate. D-Fructose 1-phosphate <=> Glycerone phosphate + D-Glyceraldehyde (R02568, EC 4.1.2.13). Catalysed by fructose-bisphosphate aldolase, class II: LRI_1719.
  alpha-D-Glucose <=> beta-D-Glucose (R01602, EC 5.1.3.3). Catalysed by aldose 1-epimerase: LRI_0424.
  beta-D-Glucose <=> beta-D-Glucose 6-phosphate. ATP + beta-D-Glucose <=> ADP + beta-D-Glucose 6-phosphate (R01600, EC 2.7.1.2). Catalysed by glucokinase: LRI_0764.
  alpha-D-Glucose <=> alpha-D-Glucose 6-phosphate. ATP + alpha-D-Glucose <=> ADP + alpha-D-Glucose 6-phosphate (R01786, EC 2.7.1.2). Catalysed by glucokinase: LRI_0764.
  D-Glucose 1-phosphate <=> alpha-D-Glucose 6-phosphate (R00959, EC 5.4.2.2). Catalysed by phosphoglucomutase: LRI_1560.
  Butanal <=> Butanoyl-CoA. Butanal + CoA + NAD+ <=> Butanoyl-CoA + NADH + H+ (R01172, EC 1.2.1.10). Catalysed by acetaldehyde dehydrogenase / alcohol dehydrogenase: LRI_1617.
  Benzoyl phosphate <=> Benzoate. Benzoyl phosphate + H2O <=> Benzoate + Orthophosphate (R01421, EC 3.6.1.7). Catalysed by acylphosphatase: LRI_0748.
  (S)-Lactate <=> Pyruvate. (S)-Lactate + NAD+ <=> Pyruvate + NADH + H+ (R00703, EC 1.1.1.27). Catalysed by L-lactate dehydrogenase: LRI_0436, LRI_0585, LRI_0694, LRI_1062, LRI_1194, LRI_1766.
  (S)-Lactate <=> (S)-Malate. (S)-Malate <=> (S)-Lactate + CO2 (R11074, EC 4.1.1.101). Catalysed by malolactic enzyme: LRI_0433.
  N-Succinyl-LL-2,6-diaminoheptanedioate <=> LL-2,6-Diaminoheptanedioate. N-Succinyl-LL-2,6-diaminoheptanedioate + H2O <=> Succinate + LL-2,6-Diaminoheptanedioate (R02734, EC 3.5.1.18). Catalysed by succinyl-diaminopimelate desuccinylase: LRI_0416, LRI_1563, LRI_1770.
  LL-2,6-Diaminoheptanedioate <=> meso-2,6-Diaminoheptanedioate (R02735, EC 5.1.1.7). Catalysed by diaminopimelate epimerase: dapF (LRI_1296).
  meso-2,6-Diaminoheptanedioate <=> L-Lysine. meso-2,6-Diaminoheptanedioate <=> L-Lysine + CO2 (R00451, EC 4.1.1.20). Catalysed by diaminopimelate decarboxylase: LRI_1294.
  2-Carboxy-2,5-dihydro-5-oxofuran-2-acetate <=> 2-Oxo-2,3-dihydrofuran-5-acetate. 2-Carboxy-2,5-dihydro-5-oxofuran-2-acetate <=> 2-Oxo-2,3-dihydrofuran-5-acetate + CO2 (R03470, EC 4.1.1.44). Catalysed by 4-carboxymuconolactone decarboxylase: LRI_0114.
  2,3,4,5-Tetrahydrodipicolinate <=> (2S,4S)-4-Hydroxy-2,3,4,5-tetrahydrodipicolinate. 2,3,4,5-Tetrahydrodipicolinate + NAD+ + H2O <=> (2S,4S)-4-Hydroxy-2,3,4,5-tetrahydrodipicolinate + NADH + H+ (R04198, EC 1.17.1.8). Catalysed by 4-hydroxy-tetrahydrodipicolinate reductase: LRI_1290.
  2,3,4,5-Tetrahydrodipicolinate <=> (2S,4S)-4-Hydroxy-2,3,4,5-tetrahydrodipicolinate. 2,3,4,5-Tetrahydrodipicolinate + NADP+ + H2O <=> (2S,4S)-4-Hydroxy-2,3,4,5-tetrahydrodipicolinate + NADPH + H+ (R04199, EC 1.17.1.8). Catalysed by 4-hydroxy-tetrahydrodipicolinate reductase: LRI_1290.
  trans-3-Chloro-2-propene-1-ol <=> trans-3-Chloroallyl aldehyde. trans-3-Chloro-2-propene-1-ol + NAD+ <=> trans-3-Chloroallyl aldehyde + NADH + H+ (R05233, EC 1.1.1.1). Catalysed by acetaldehyde dehydrogenase / alcohol dehydrogenase: LRI_1617; alcohol dehydrogenase, propanol-preferring: LRI_0429, LRI_0478, LRI_2020.
  cis-3-Chloro-2-propene-1-ol <=> cis-3-Chloroallyl aldehyde. cis-3-Chloro-2-propene-1-ol + NAD+ <=> cis-3-Chloroallyl aldehyde + NADH + H+ (R05234, EC 1.1.1.1). Catalysed by acetaldehyde dehydrogenase / alcohol dehydrogenase: LRI_1617; alcohol dehydrogenase, propanol-preferring: LRI_0429, LRI_0478, LRI_2020.
  1-Hydroxymethylnaphthalene <=> 1-Naphthaldehyde. 1-Hydroxymethylnaphthalene + NAD+ <=> 1-Naphthaldehyde + NADH + H+ (R06917, EC 1.1.1.1). Catalysed by acetaldehyde dehydrogenase / alcohol dehydrogenase: LRI_1617; alcohol dehydrogenase, propanol-preferring: LRI_0429, LRI_0478, LRI_2020.
  (2-Naphthyl)methanol <=> 2-Naphthaldehyde. (2-Naphthyl)methanol + NAD+ <=> 2-Naphthaldehyde + NADH + H+ (R06927, EC 1.1.1.1). Catalysed by acetaldehyde dehydrogenase / alcohol dehydrogenase: LRI_1617; alcohol dehydrogenase, propanol-preferring: LRI_0429, LRI_0478, LRI_2020.
  2-Phenylacetamide <=> Phenylacetic acid. 2-Phenylacetamide + H2O <=> Phenylacetic acid + Ammonia (R02540, EC 3.5.1.4). Catalysed by amidase: LRI_1107.
  Benzamide <=> Benzoate. Benzamide + H2O <=> Benzoate + Ammonia (R05590, EC 3.5.1.4). Catalysed by amidase: LRI_1107.

This pathway is Microbial metabolism in diverse environments - Limosilactobacillus reuteri I5007.
KEGG pathway lrt01120
Class: Pathway map

Modules complete in this genome:
  Pentose phosphate pathway, oxidative phase, glucose-6P => ribulose-5P (M00006)
  Phosphate acetyltransferase-acetate kinase pathway, acetyl-CoA => acetate (M00579)
